fatty acid elongation -- saturated in Edwardsiella ictaluri
Subsystem of Edwardsiella_ictaluri_Metacyc (JunGeng/Microbiota-D3), a genome-scale metabolic model of Edwardsiella ictaluri. It holds 3 reactions and 4 genes.

- 3-Oxoacyl-[acyl-carrier protein] + NADPH + H+ → NADP+ + (R)-3-Hydroxyacyl-[acyl-carrier protein] in the system. NADPH-dependent beta-ketoacyl reductase;(3R)-3-hydroxyacyl-[acyl-carrier protein]:NADP+ oxidoreductase;3-oxoacyl-[ACP] reductase (EC 2.3.1.86, 2.3.1.85, 1.1.1.100), encoded by fabG.
- (R)-3-Hydroxyacyl-[acyl-carrier protein] → trans-2,3-Dehydroacyl-[acyl-carrier protein] + H2O in the system. (3R)-3-hydroxyacyl-[acyl-carrier protein] dehydratase;3-hydroxyacyl-[acp] dehydratase;(R)3-hydroxyacyl-[acp]-[acyl-carrier protein]hydro-lyase (trans-Delta2-enoyl-[acyl-carrier-protein]-forming) (EC 2.3.1.86, 2.3.1.85, 4.2.1.59), encoded by fabA or fabZ.
- NADH + H+ + trans-2,3-Dehydroacyl-[acyl-carrier protein] → NAD+ + Saturated-Fatty-Acyl-ACPs in the system. enoyl-[acyl-carrier-protein] reductase (NADH);2,3,4-saturated-fatty-acid-[acp] reductase;2,3,4-saturated fatty acyl-[acp]:NAD+ oxidoreductase (EC 1.3.1.9), encoded by fabV.